Model Exported from COBRA Toolbox (emilpaulitz/PCM): MetaCyc:glycolysis IV
Organism: an organism or community that the file does not name
8 reactions and 27 genes.

1. 2-phospho-D-glycerate hydro-lyase (phosphoenolpyruvate-forming), EC 4.2.1.11
   2-Phosphoglycerate <-> H2O, water + Phosphoenolpyruvate  (chloroplast)
   Genes: LOC117841984 or lcl_NC_048264.1_prot_XP_034578204.1_2250

2. Pyr kinase, EC 2.7.1.40
   Adenosine 5-diphosphate + Phosphoenolpyruvate + H+, proton -> Adenosine 5-triphosphate + Pyruvate  (chloroplast)
   Genes: (At1g32440 and (lcl_NC_048264.1_prot_XP_034582434.1_668 or lcl_NC_048271.1_prot_XP_034575845.1_584)) or ((lcl_NC_048264.1_prot_XP_034582434.1_668 or lcl_NC_048271.1_prot_XP_034575845.1_584) and lcl_NC_048267.1_prot_XP_034596223.1_2892)

3. ATP:D-fructose-6-phosphate 1-phosphotransferase, EC 2.7.1.11
   Adenosine 5-triphosphate + H+, proton + D-Fructose 6-phosphate -> Adenosine 5-diphosphate + Fructose 1,6-bisphosphate  (chloroplast)
   Genes: LOC117861651

4. ATP:3-phospho-D-glycerate 1-phosphotransferase, EC 2.7.2.3
   Adenosine 5-triphosphate + 3-Phosphoglycerate <-> Adenosine 5-diphosphate + 3-Phospho-D-glyceroyl phosphate  (chloroplast)
   Genes: LOC117849467 or LOC117858211 or lcl_NC_048263.1_prot_XP_034581096.1_837 or lcl_NC_048263.1_prot_XP_034581102.1_838 or lcl_NC_048265.1_prot_XP_034586922.1_2161 or lcl_NC_048266.1_prot_XP_034589167.1_2933 or lcl_NC_048267.1_prot_XP_034597127.1_4003 or lcl_NC_048267.1_prot_XP_034597128.1_4004

5. D-glyceraldehyde-3-phosphate:NAD+ oxidoreductase (phosphorylating), EC 1.2.1.12, 1.2.1.59
   NAD+ + Orthophosphate + Glyceraldehyde 3-phosphate <-> NADH + H+, proton + 3-Phospho-D-glyceroyl phosphate  (chloroplast)
   Genes: LOC117865581 or lcl_NC_048263.1_prot_XP_034605698.1_812

6. D-fructose-1,6-bisphosphate D-glyceraldehyde-3-phosphate-lyase (glycerone-phosphate-forming), EC 4.1.2.13
   Fructose 1,6-bisphosphate <-> 4 H+, proton + Dihydroxyacetone phosphate + Glyceraldehyde 3-phosphate  (chloroplast)
   Genes: LOC117833916 or LOC117854880 or LOC117863190 or lcl_NC_048267.1_prot_XP_034593033.1_914 or lcl_NC_048269.1_prot_XP_034602696.1_3466 or lcl_NC_048270.1_prot_XP_034569399.1_565

7. D-glyceraldehyde-3-phosphate aldose-ketose-isomerase, EC 5.3.1.1
   Glyceraldehyde 3-phosphate <-> Dihydroxyacetone phosphate  (chloroplast)
   Genes: LOC117845549

8. D-phosphoglycerate 2,3-phosphomutase, EC 5.4.2.11, 5.4.2.12
   2-Phosphoglycerate <-> 3-Phosphoglycerate  (chloroplast)
   Genes: LOC117838431 or LOC117851897 or lcl_NC_048263.1_prot_XP_034574356.1_3755

Genes: LOC117841984, lcl_NC_048264.1_prot_XP_034578204.1_2250, LOC117861651, LOC117845549, LOC117865581, lcl_NC_048263.1_prot_XP_034605698.1_812, LOC117833916, LOC117854880, LOC117863190, lcl_NC_048267.1_prot_XP_034593033.1_914, lcl_NC_048269.1_prot_XP_034602696.1_3466, lcl_NC_048270.1_prot_XP_034569399.1_565, LOC117849467, LOC117858211, lcl_NC_048263.1_prot_XP_034581096.1_837, lcl_NC_048263.1_prot_XP_034581102.1_838, lcl_NC_048265.1_prot_XP_034586922.1_2161, lcl_NC_048266.1_prot_XP_034589167.1_2933, lcl_NC_048267.1_prot_XP_034597127.1_4003, lcl_NC_048267.1_prot_XP_034597128.1_4004, LOC117838431, LOC117851897, lcl_NC_048263.1_prot_XP_034574356.1_3755, At1g32440, lcl_NC_048264.1_prot_XP_034582434.1_668, lcl_NC_048271.1_prot_XP_034575845.1_584, lcl_NC_048267.1_prot_XP_034596223.1_2892